Armatimonadota (hariszaf/metabolic_toy_model): Peptidoglycan biosynthesis
Organism: an organism or community that the file does not name
7 reactions and 5 genes.
The model file names no subsystems; reactions are grouped by the subsystem or pathway that their identifiers have in BiGG, VMH, KEGG or MetaCyc, so a group may be only a fragment of its pathway.

reaction | equation | compartment | EC | gene rule | PMID
rxn03141_c0: UDP-N-acetylmuramoyl-L-alanyl-D-glutamyl-L-lysine:alanyl-D-alanine | ATP + Ala-Ala + UDP-N-acetylmuramoyl-L-alanyl-gamma-D-glutamyl-L-lysine => ADP + Phosphate + H+ + UDPMurAc(oyl-L-Ala-D-gamma-Glu-L-Lys-D-Ala-D-Ala) | cytosol | 6.3.2.10 | ENSB:keo72e1d4UQJutc | -
rxn03903_c0: UDPMurAc(oyl-L-Ala-D-gamma-Glu-L-Lys-D-Ala-D-Ala):undecaprenyl-phosphate phospho-N-acetylmuramoyl-pentapeptide-transferase | Undecaprenylphosphate + UDPMurAc(oyl-L-Ala-D-gamma-Glu-L-Lys-D-Ala-D-Ala) <=> UMP + MurAc(oyl-L-Ala-D-gamma-Glu-L-Lys-D-Ala-D-Ala)-diphospho- undecaprenol | cytosol | 2.7.8.13 | ENSB:hjCz-FK9A1IZVpv | -
rxn03904_c0: UDP-N-acetylmuramoyl-L-alanyl-gamma-D-glutamyl-meso-2,6-diaminopimeloyl-D-alanyl-D-alanine:undecaprenyl-phosphate phospho-N-acetylmuramoyl-pentapeptide-transferase | Undecaprenylphosphate + UDP-N-acetylmuramoyl-L-alanyl-D-glutamyl-6-carboxy-L-lysyl-D-alanyl- D-alanine <=> UMP + Undecaprenyl-diphospho-N-acetylmuramoyl-L-alanyl-D-glutamyl-meso-2-6-diaminopimeloyl-D-alanyl-D-alanine | cytosol | 2.7.8.13 | ENSB:hjCz-FK9A1IZVpv | -
rxn03408_c0: UDP-N-acetyl-D-glucosamine:undecaprenyl-diphospho-N-acetylmuramoyl-L-alanyl-gamma-D-glutamyl-meso-2,6-diaminopimeloyl-D-alanyl-D-alanine 4-beta-N-acetylglucosaminlytransferase | UDP-N-acetylglucosamine + Undecaprenyl-diphospho-N-acetylmuramoyl-L-alanyl-D-glutamyl-meso-2-6-diaminopimeloyl-D-alanyl-D-alanine <=> UDP + Undecaprenyl-diphospho-N-acetylmuramoyl--N-acetylglucosamine-L-ala-D-glu-meso-2-6-diaminopimeloyl-D-ala-D-ala | cytosol | 2.4.1.227 | ENSB:UZstWfw-MQXmGEt | -
rxn03933_c0: UDP-N-acetyl-D-glucosamine:N-acetyl-alpha-D-muramyl(oyl-L-Ala-gamma-D-Glu-L-Lys-D-Ala-D-Ala)-diphosphoundecaprenol 4-beta-N-acetylglucosaminlytransferase | UDP-N-acetylglucosamine + MurAc(oyl-L-Ala-D-gamma-Glu-L-Lys-D-Ala-D-Ala)-diphospho- undecaprenol <=> UDP + Undecaprenyl-diphospho-N-acetylmuramoyl-(N-acetylglucosamine)-L-alanyl-gamma-D-glutamyl-L-lysyl-D-alanyl-D-alanine | cytosol | 2.4.1.227 | ENSB:UZstWfw-MQXmGEt | -
rxn03407_c0: Undecaprenyl-diphospho-N-acetylmuramoyl-(N-acetylglucosamine)-L-alanyl-gamma-D-glutamyl-L-lysyl-D-alanyl-D-alanine:ammonia ligase (ADP-forming) | ATP + NH3 + Undecaprenyl-diphospho-N-acetylmuramoyl-(N-acetylglucosamine)-L-alanyl-gamma-D-glutamyl-L-lysyl-D-alanyl-D-alanine => ADP + Phosphate + H+ + Undecaprenyl-diphospho-N-acetylmuramoyl-(N-acetylglucosamine)-L-alanyl-D-isoglutaminyl-L-lysyl-D-alanyl-D-alanine | cytosol | 6.3.5.- | ENSB:6VFuzZqOYwNb4fR | -
rxn03901_c0: Undecaprenyl-diphosphate phosphohydrolase | H2O + Bactoprenyl diphosphate => Phosphate + 2 H+ + Undecaprenylphosphate | cytosol | 3.6.1.27 | ENSB:1HHxhupFZ87cmnB | -

Genes: ENSB:UZstWfw-MQXmGEt, ENSB:hjCz-FK9A1IZVpv, ENSB:6VFuzZqOYwNb4fR, ENSB:keo72e1d4UQJutc, ENSB:1HHxhupFZ87cmnB